# Cardiolipin Biosynthesis CL(10:0/12:0/12:0/26:1(11Z)) (SMP0002945, PW003743)

Organism: Saccharomyces cerevisiae
Category: Metabolite Pathway / Metabolic

## Description
The biosynthesis of cardiolipin (CL) begins in the endoplasmic reticulum. Glycerone phosphate interacts with an NADPH resulting in the release of NADP and glycerol 3-phosphate. Glycerol 3-phosphate reacts with glycerol-3-phosphate O-acyltransferase resulting in the release of 1-acyl-sn-glycerol 3-phosphate (lysophosphatidic acid or LysoPA). The resulting compound reacts with an acyl-CoA via lysophosphatidate acyltransferase, resulting in the release of a phosphatidic acid (PA or 1,2-diacyl-sn-glycerol 3-phosphate). Phosphatidic acid is transported to the mitochondrial outer membrane. Once in, it gets transported into the mitochondrial inner membrane. The phosphatidic acid reacts with cytidine triphosphate through a phosphatidate cytidyltransferase resulting in the release of a CDP-diacylglycerol (CDP-DG). The resulting compound reacts with a glycerol 3-phosphate through a CDP-diacylglycerol-glycerol-3-phosphate 3-phosphatidyltransferase resulting in the release of cytidine monophosphate and phosphatidylglycerophosphate (PGP). PGP reacts with phosphatidylglycerophosphatase GEP4 resulting in the release of phosphatidylglycerol (PG). PG reacts with a CDP-DG through a cardiolipin synthase resulting in the release of CL and cytidine monophosphate. Cardiolipin remodelling begins with the removal of an acyl chain to form 1-monolysocardiolipin (1-MLCL) via the lipase Cld1p. This is followed by the enzyme Taz1p transferring an acyl chain from a phospholipid (e.g. phosphatidylcholine) to reform cardiolipin.

## Reactions and transport
1. Hydrogen Ion + Glycerone phosphate + NADPH => NADP + Glycerol 3-phosphate
2. (2E)-Hexadecenoyl-CoA + Glycerol 3-phosphate => Coenzyme A + 1-palmitoylglycerol 3-phosphate; catalyst: Glycerol-3-phosphate O-acyltransferase (GPT2, SCT1)
3. Palmityl-CoA + 1-palmitoylglycerol 3-phosphate => Coenzyme A + PA(10:0/12:0); catalyst: oleoyl-CoA: lysophosphatidate acyltransferase (LOA1, ALE1, TGL4, SLC1, TGL5)
4. Transport: PA(10:0/12:0) [Endoplasmic Reticulum] => PA(10:0/12:0) [Mitochondrial Outer Membrane]; transporter: ERMES COMPLEX (MMM1, MDM12, MDM10, MDM34)
5. Transport: PA(10:0/12:0) [Mitochondrial Outer Membrane] => PA(10:0/12:0) [Inner Membrane]; transporter: Ups1/Mdm35p heterodimer (UPS1, MDM35)
6. PA(10:0/12:0) + Cytidine triphosphate + Hydrogen Ion => CDP-DG(10:0/12:0) + Pyrophosphate; catalyst: Phosphatidate cytidylyltransferase (CDS1, TAM41); EC 2.7.7.41
7. CDP-DG(10:0/12:0) + Glycerol 3-phosphate => Cytidine monophosphate + PGP(16:0/16:0) + Hydrogen Ion; catalyst: CDP-diacylglycerol--glycerol-3-phosphate 3-phosphatidyltransferase (PGS1); EC 2.7.8.5
8. Water + PGP(16:0/16:0) => PG(16:0/16:0) + Phosphate; catalyst: Phosphatidylglycerophosphatase GEP4, mitochondrial (GEP4); EC 3.1.3.27
9. PG(16:0/16:0) + CDP-DG(12:0/26:1(11Z)) => Cytidine monophosphate + CL(10:0/12:0/12:0/26:1(11Z)) + Hydrogen Ion; catalyst: Cardiolipin synthase (CMP-forming) (CRD1); EC 2.7.8.41
10. CL(10:0/12:0/12:0/26:1(11Z)) => CL(10:0/12:0/12:0/26:1(11Z)) (the change is not specified)
11. CL(10:0/12:0/12:0/26:1(11Z)) => 1-MLCL(0:0/10:0/12:0/12:0); catalyst: lipase Cldp1 (CENPK1137D_3078)
12. 1-MLCL(0:0/10:0/12:0/12:0) => 2-MLCL(10:0/12:0/12:0/0:0)
13. 2-MLCL(10:0/12:0/12:0/0:0) => 2-MLCL(10:0/12:0/12:0/0:0) (the change is not specified)
14. 2-MLCL(10:0/12:0/12:0/0:0) => CL(10:0/12:0/12:0/26:1(11Z)); catalyst: transacylase Taz1p (CENPK1137D_1833)

## Proteins
Glycerol-3-phosphate O-acyltransferase 2 (GPT2, P36148); Glycerol-3-phosphate O-acyltransferase 1 (SCT1, P32784); acyl-CoA:lyso-phospholipid acyltransferase (ALE1, Q08548); Probable 1-acyl-sn-glycerol-3-phosphate acyltransferase (SLC1, P33333); Lipase 4 (TGL4, P36165); Lysophosphatidic acid:oleoyl-CoA acyltransferase 1 (LOA1, Q06508); Lipase 5 (TGL5, Q12043); CDP-diacylglycerol--glycerol-3-phosphate 3-phosphatidyltransferase (PGS1, P25578); Phosphatidate cytidylyltransferase, mitochondrial (TAM41, P53230); Phosphatidylglycerophosphatase GEP4, mitochondrial (GEP4, P38812); Protein UPS1, mitochondrial (UPS1, Q05776); Mitochondrial distribution and morphology protein 34 (MDM34, P53083); Phosphatidate cytidylyltransferase (CDS1, P38221); Mitochondrial distribution and morphology protein 35 (MDM35, O60200); Maintenance of mitochondrial morphology protein 1 (MMM1, P41800); Mitochondrial distribution and morphology protein 10 (MDM10, P18409); Mitochondrial distribution and morphology protein 12 (MDM12, Q92328); Cardiolipin synthase (CMP-forming) (CRD1, Q07560); lipase Cldp1 (CENPK1137D_3078, N1P9W4); transacylase Taz1p (CENPK1137D_1833, N1NWI7)

## Metabolites
(2E)-Hexadecenoyl-CoA; 1-MLCL(0:0/10:0/12:0/12:0); 1-palmitoylglycerol 3-phosphate; 2-MLCL(10:0/12:0/12:0/0:0); CDP-DG(10:0/12:0); CDP-DG(12:0/26:1(11Z)); CL(10:0/12:0/12:0/26:1(11Z)); Coenzyme A; Cytidine monophosphate; Cytidine triphosphate; Glycerol 3-phosphate; Glycerone phosphate; Hydrogen Ion; NADP; NADPH; PA(10:0/12:0); PG(16:0/16:0); PGP(16:0/16:0); Palmityl-CoA; Phosphate; Pyrophosphate; Water

## References
PMID 8196651, PMID 7961476, PMID 15210723, PMID 7476212, PMID 8789261, PMID 9169874, PMID 11544256, PMID 8196765, PMID 24374639, PMID 7608137, PMID 1332308, PMID 8972579, PMID 8203164